One subsystem of Lactobacillus delbrueckii subsp. bulgaricus strain Vib27 (Tjmoutinho/Lactobacillus), a genome-scale metabolic model of Lactobacillus delbrueckii subsp. bulgaricus: 5 reactions and 2 genes.
The model file names no subsystems; reactions are grouped by the subsystem or pathway that their identifiers have in BiGG, VMH, KEGG or MetaCyc, so a group may be only a fragment of its pathway.

- CO2 + 5-Hydroxykynurenamine <-> H+ + 5-Hydroxykynurenine in the cytosol. 5-Hydroxykynurenamine decarboxy-lyase (EC 4.1.1.28), encoded by 1585_._10_._peg_._462.
- L-Tryptophan + H+ -> CO2 + Tryptamine in the cytosol. L-Tryptophan decarboxy-lyase (EC 4.1.1.105, 4.1.1.28), encoded by 1585_._10_._peg_._462.
- H2O + NADP + 5-(2'-Formylethyl)-4,6-dihydroxypicolinate <-> NADPH + 2 H+ + 5-(2'-Carboxyethyl)-4,6-dihydroxypicolinate in the cytosol. rxn03366 (EC 1.2.1.-), encoded by 1585_._10_._peg_._1088.
- H2O + NAD + 5-(2'-Formylethyl)-4,6-dihydroxypicolinate <-> NADH + 2 H+ + 5-(2'-Carboxyethyl)-4,6-dihydroxypicolinate in the cytosol. rxn03365 (EC 1.2.1.-), encoded by 1585_._10_._peg_._1088.
- H+ + 5-Hydroxy-L-tryptophan <-> CO2 + Serotonin in the cytosol. 5-Hydroxy-L-tryptophan decarboxy-lyase (EC 4.1.1.28), encoded by 1585_._10_._peg_._462.

Subsystem: Tryptophan metabolism